# De Novo Triacylglycerol Biosynthesis TG(8:0/20:0/i-12:0) (PW147437)

Organism: Mus musculus
Category: Metabolic
Propagated by homology from PW038212

## Summary
A triglyceride (TG, triacylglycerol, TAG, or triacylglyceride) is an ester derived from glycerol and three fatty acids. Triglycerides are the main constituents of body fat in humans and other animals, as well as vegetable fat. They are also present in the blood to enable the bidirectional transference of adipose fat and blood glucose from the liver, and are a major component of human skin oils. (Wikipedia) De novo biosynthesis of triglycerides is also known as the phosphatidic acid pathway, and it is mainly associated with the liver and adipose tissue. All membrane-localized enzymes are coloured dark green in the image. First, dihydroxyacetone phosphate (or glycerone phosphate) from glycolysis is used by the cytosolic enzyme glycerol-3-phosphate dehydrogenase [NAD(+)] to synthesize sn-glycerol 3-phosphate. Second, the mitochondrial outer membrane enzyme glycerol-3-phosphate acyltransferase esterifies an acyl-group to the sn-1 position of sn-glycerol 3-phosphate to form 1-acyl-sn-glycerol 3-phosphate (lysophosphatidic acid or LPA). The next three steps are localized to the endoplasmic reticulum membrane. The enzyme 1-acyl-sn-glycerol-3-phosphate acyltransferase converts LPA into phosphatidic acid (1,2-diacyl-sn-glycerol 3-phosphate) by esterifying an acyl-group to the sn-2 position of the glycerol backbone. Next, magnesium-dependent phosphatidate phosphatase catalyzes the conversion of phosphatidic acid into diacylglycerol. Last, the enzyme diacylglycerol O-acyltransferase synthesizes triacylglycerol from diacylglycerol and a fatty acyl-CoA.

## Proteins
Glycerol-3-phosphate dehydrogenase [NAD(+)], cytoplasmic (Gpd1, P13707)

## Metabolites
Coenzyme A; DG(8:0/20:0/0:0); Dihydroxyacetone phosphate; Eicosanoyl-CoA; Glycerol 3-phosphate; Hydrogen Ion; Isododecanoyl-CoA; LysoPA(8:0/0:0); NAD; NADH; Octanoyl-CoA; PA(8:0/20:0); Phosphate; TG(8:0/20:0/i-12:0); Water

## Reactions among these elements
1. Dihydroxyacetone phosphate + NADH => Glycerol 3-phosphate + NAD; catalysed by Glycerol-3-phosphate dehydrogenase [NAD(+)], cytoplasmic (Gpd1)
2. Octanoyl-CoA + Glycerol 3-phosphate => Coenzyme A + LysoPA(8:0/0:0); catalysed by Glycerol-3-phosphate acyltransferase (Gpam)
3. LysoPA(8:0/0:0) + Eicosanoyl-CoA => Coenzyme A + PA(8:0/20:0); catalysed by 1-Acyl-sn-glycerol-3-phosphate acyltransferase
4. PA(8:0/20:0) + Water => DG(8:0/20:0/0:0) + Phosphate; catalysed by Phosphatidate phosphatase
5. DG(8:0/20:0/0:0) + Isododecanoyl-CoA => TG(8:0/20:0/i-12:0) + Coenzyme A; catalysed by Diacylglycerol O-acyltransferase